Ascorbate and aldarate metabolism - Flavobacterium psychrophilum V4-24
KEGG pathway fpw00053
Organism: Flavobacterium psychrophilum V4-24 (Prokaryotes > Bacteria > Bacteroidota > Flavobacterium)
The steps and any description are KEGG's general ones. This genome's genes are matched to them by orthology.
Only part of this genome's gene assignments is listed here.
Class: Metabolism > Carbohydrate metabolism

Reactions
* UDP-glucose => UDP-glucuronate. UDP-glucose + H2O + 2 NAD+ <=> UDP-glucuronate + 2 NADH + 2 H+ (R00286, EC 1.1.1.22). Catalysed by UDPglucose 6-dehydrogenase: IA04_06120.
* D-Glucuronolactone <=> D-Glucarate. D-Glucuronolactone + NAD+ + 2 H2O <=> D-Glucarate + NADH + H+ (R02957, EC 1.2.1.3). Catalysed by aldehyde dehydrogenase (NAD+): IA04_04085.
* 2,5-Dioxopentanoate <=> 2-Oxoglutarate. 2,5-Dioxopentanoate + NADP+ + H2O <=> 2-Oxoglutarate + NADPH + H+ (R00264, EC 1.2.1.3). Catalysed by aldehyde dehydrogenase (NAD+): IA04_04085.
